Beta-alanine metabolism in Cutibacterium acnes HL110PA2
Subsystem of AGORA2 Cutibacterium acnes HL110PA2, a genome-scale metabolic model of Cutibacterium acnes HL110PA2, version 2.01. It holds 6 reactions and 8 genes.

reaction | equation | compartment | EC | gene rule | PMID
Aminobutyraldehyde Dehydrogenase | 4-Aminobutanal + H2O + NAD+ => 4-Aminobutanoate + 2 H+ + NADH | cytosol | 1.2.1.-, 1.2.1.19, 1.2.1.3 | WP_002516030.1 or (HMPREF9576_RS07380 or WP_002525975.1) | -
4-Aminobutyraldehyde:nad[c]+ oxidoreductase | 4-Aminobutanal + H2O + NADP+ <=> 4-Aminobutanoate + 2 H+ + NADPH | cytosol | 1.2.1.3 | WP_002516030.1 | -
beta-Alanyl-CoA cmmonia-lyase | beta-Alanyl-CoA <=> H+ + Ammonium + acryloyl-CoA(4-) | cytosol | - | HMPREF9576_RS02385 or WP_002531318.1 | -
Beta-Aminopropion Aldehyde:NAD+ Oxidoreductase | beta-Aminopropion aldehyde + H2O + NAD+ => beta-alanine + 2 H+ + NADH | cytosol | - | WP_002516030.1 | -
N-(D-1-carboxyethyl)-beta-alanine:NAD+ oxidoreductase(beta-alanine-forming) | beta-Alanopine + H2O + NAD+ <=> beta-alanine + H+ + NADH + Pyruvate | cytosol | - | HMPREF9576_RS00960 | -
N-Acetyl-beta-alanine amidohydrolase | H2O + N-Acetyl-beta-alanine <=> Acetate + beta-alanine | cytosol | - | WP_002516723.1 or HMPREF9576_RS06620 | -

Genes: WP_002516030.1, HMPREF9576_RS07380, WP_002525975.1, HMPREF9576_RS02385, WP_002531318.1, HMPREF9576_RS00960, WP_002516723.1, HMPREF9576_RS06620